Pathway: Phenylalanine metabolism - Pantoea sp. SOD02
KEGG pathway panz00360
Organism: Pantoea sp. SOD02 (Prokaryotes > Bacteria > Enterobacteria > Pantoea)
Derived from the reference map by orthology, which does not show that the pathway is active here.
Only part of this genome's gene assignments is listed here.
Class: Metabolism > Amino acid metabolism

Reactions
  Phenylpyruvate <=> L-Phenylalanine. L-Phenylalanine + 2-Oxoglutarate <=> Phenylpyruvate + L-Glutamate (R00694, EC 2.6.1.1, 2.6.1.9). Catalysed by aspartate aminotransferase: NR302_20640; histidinol-phosphate aminotransferase: hisC (NR302_12155).
  L-Phenylalanine => N-Acetyl-L-phenylalanine. Acetyl-CoA + L-Phenylalanine <=> CoA + N-Acetyl-L-phenylalanine (R00693, EC 2.3.1.53). Catalysed by L-phenylalanine/L-methionine N-acetyltransferase: NR302_18450.
  L-Phenylalanine => 2-Phenylacetamide. L-Phenylalanine + Oxygen <=> 2-Phenylacetamide + CO2 (R00698, EC 1.11.1.21). Catalysed by catalase-peroxidase: katG (NR302_04355).
